One subsystem of Path2Models BMID000000142017, a genome-scale metabolic model of Clostridium kluyveri (strain ATCC 8527 / DSM 555 / NCIMB 10680): 18 reactions and 24 genes.
The model assigns no subsystems; reactions are grouped by the KEGG pathway of their KEGG reaction, so a group may be only a fragment of its pathway. Arrows are two-way because the pipeline did not curate directions.

reaction | equation | compartment | EC | gene rule | PMID
Acetyl-CoA:acetyl-CoA C-acetyltransferase | CoA + acetoacetyl-CoA(4-) <-> 2 acetyl-CoA(4-) | intracellular | 2.3.1.16, 2.3.1.9 | CKL_3696 or CKL_3697 or CKL_3698 | -
1-Deoxy-D-xylulose-5-phosphate pyruvate-lyase (carboxylating) | H(+) + pyruvate + D-glyceraldehyde 3-phosphate <-> CO(2) + 1-deoxy-D-xylulose 5-phosphate(2-) | intracellular | 2.2.1.7 | CKL_1231 or MetaCyc_GJF1_1231_MONOMER | -
1-Deoxy-D-xylulose-5-phosphate isomeroreductase | H(+) + NADPH + 1-deoxy-D-xylulose 5-phosphate(2-) <-> 2-C-methyl-D-erythritol 4-phosphate(2-) + NADP(+) | intracellular | 1.1.1.267 | CKL_1423 or MetaCyc_GJF1_1423_MONOMER | -
CTP: 2-C-Methyl-D-erythritol 4-phosphate cytidylyltransferase | H(+) + diphosphate(3-) + 4-CDP-2-C-methyl-D-erythritol(2-) <-> H(+) + 2-C-methyl-D-erythritol 4-phosphate(2-) + CTP(3-) | intracellular | 2.7.7.60 | CKL_0200 or MetaCyc_GJF1_200_MONOMER | -
dimethyallyl diphosphate:NADP+ oxidoreductase | Dimethylallyl diphosphate + H2O + NADP(+) <-> H(+) + NADPH + 1-hydroxy-2-methyl-2-(E)-butenyl 4-diphosphate | intracellular | 1.17.1.2 | CKL_1567 or MetaCyc_GJF1_1567_MONOMER | -
(E)-4-hydroxy-3-methylbut-2-en-1-yl-diphosphate:oxidized ferredoxin oxidoreductase (hydrating) | H(+) + 2-C-methyl-D-erythritol 2,4-cyclic diphosphate(2-) + 2 reduced ferredoxin <-> 2 oxidized ferredoxin + H2O + 1-hydroxy-2-methyl-2-(E)-butenyl 4-diphosphate | intracellular | 1.17.7.1 | CKL_1425 or MetaCyc_GJF1_1425_MONOMER | -
R08210 | Dimethylallyl diphosphate + H2O + NAD(+) <-> H(+) + NADH(2-) + 1-hydroxy-2-methyl-2-(E)-butenyl 4-diphosphate | intracellular | 1.17.1.2 | CKL_1567 | -
isopentenyl-diphosphate:NAD(P)+ oxidoreductase | H2O + NADP(+) + Isopentenyl diphosphate <-> H(+) + NADPH + 1-hydroxy-2-methyl-2-(E)-butenyl 4-diphosphate | intracellular | 1.17.1.2 | CKL_1567 or MetaCyc_GJF1_1567_MONOMER | -
isopentenyl-diphosphate:NAD+ oxidoreductase | H2O + NAD(+) + Isopentenyl diphosphate <-> H(+) + NADH(2-) + 1-hydroxy-2-methyl-2-(E)-butenyl 4-diphosphate | intracellular | 1.17.1.2 | CKL_1567 | -
2-trans,6-trans-farnesol:NADP+ 1-oxidoreductase | H(+) + (2E,6E)-farnesal + NADPH <-> (2E,6E)-farnesol + NADP(+) | intracellular | 1.1.1.216 | - | -
ATP:4-(Cytidine 5'-diphospho)-2-C-methyl-D-erythritol 2-phosphotransferase | H(+) + 4-CDP-2-C-methyl-D-erythritol 2-phosphate + ADP <-> 4-CDP-2-C-methyl-D-erythritol(2-) + ATP | intracellular | 2.7.1.148 | CKL_3724 or MetaCyc_GJF1_3717_MONOMER | -
2-Phospho-4-(cytidine 5'-diphospho)-2-C-methyl-D-erythritol CMP-lyase (cyclizing) | 4-CDP-2-C-methyl-D-erythritol 2-phosphate <-> 2-C-methyl-D-erythritol 2,4-cyclic diphosphate(2-) + CMP | intracellular | 4.6.1.12 | CKL_3774 or MetaCyc_GJF1_3767_MONOMER | -
Isopentenyl-diphosphate delta3-delta2-isomerase | Dimethylallyl diphosphate <-> Isopentenyl diphosphate | intracellular | 5.3.3.2 | - | -
GPPSYN-RXN | Dimethylallyl diphosphate + Isopentenyl diphosphate <-> Geranyl diphosphate + diphosphate(3-) | intracellular | 2.5.1.1, 2.5.1.10, 2.5.1.29 | CKL_1230 | -
Geranyl-diphosphate:isopentenyl-diphosphate geranyltrans-transferase | Geranyl diphosphate + Isopentenyl diphosphate <-> diphosphate(3-) + Farnesyl diphosphate | intracellular | 2.5.1.1, 2.5.1.10, 2.5.1.29 | CKL_1230 or MetaCyc_GJF1_1230_MONOMER | -
(2E,6E)-farnesyl-diphosphate:isopentenyl-diphosphate cistransferase (adding 8 isopentenyl units) | Farnesyl diphosphate + 8 Isopentenyl diphosphate <-> 8 diphosphate(3-) + Undecaprenyl diphosphate | intracellular | 2.5.1.31 | CKL_1421 or CKL_3336 or MetaCyc_GJF1_1421_MONOMER or MetaCyc_GJF1_3329_MONOMER | -
trans,trans-Farnesyl-diphosphate:isopentenyl-diphosphate farnesyltranstransferase | Farnesyl diphosphate + Isopentenyl diphosphate <-> diphosphate(3-) + Geranylgeranyl diphosphate | intracellular | 2.5.1.29 | CKL_1230 | -
(2E,6E)-farnesyl-diphosphate:isopentenyl-diphosphate farnesyltranstransferase (adding 4 isopentenyl units) | Farnesyl diphosphate + 4 Isopentenyl diphosphate <-> 4 diphosphate(3-) + all-trans-Heptaprenyl diphosphate | intracellular | 2.5.1.30 | CKL_1270 | -

Subsystem: Terpenoid backbone biosynthesis